One subsystem of SRR9274765.asm1 (Gibbons-Lab/2021_microbiome_course_data), a genome-scale metabolic model of an organism or community that the file does not name: 5 reactions and 7 genes.
The model file names no subsystems; reactions are grouped by the subsystem or pathway that their identifiers have in BiGG, VMH, KEGG or MetaCyc, so a group may be only a fragment of its pathway.

reaction | equation | compartment | EC | gene rule | PMID
Aldehyde dehydrogenase  formaldehyde  NAD | Formaldehyde + H2O + Nicotinamide adenine dinucleotide -> Formate + 2 H+ + Nicotinamide adenine dinucleotide - reduced | cytosol | 1.2.1.46 | k141_68_12 or k141_77_35 | -
CYTBD2 | 2 H+ [cytosol] + Menaquinol 8 [cytosol] + 0.5 O2 [cytosol] -> H2O [cytosol] + 2 H+ [extracellular space] + Menaquinone 8 [cytosol] | several | - | k141_15_16 and k141_179_50 | -
Nitronate Monooxygenase | Ethanolamine + Reduced FMN + O2 -> Acetaldehyde + FMN C17H19N4O9P + Nitrite + 6 H+ | cytosol | - | k141_15_25 | -
CMCBTFL | Carboxymycobactin T (R=8 carbon, final carbon is carboxyl group) [cytosol] + Iron (Fe3+) [extracellular space] -> Iron(III) chelated carboxymycobactin T (R=8 carbon, final carbon is carboxyl group) [cytosol] | several | - | k141_124_63 and k141_124_65 | -
CMCBTFU | Iron(III) chelated carboxymycobactin T (R=8 carbon, final carbon is carboxyl group) -> Carboxymycobactin T (R=8 carbon, final carbon is carboxyl group) + Iron (Fe3+) + H+ | cytosol | - | k141_124_63 and k141_124_65 | -

Genes: k141_68_12, k141_77_35, k141_124_63, k141_124_65, k141_15_16, k141_179_50, k141_15_25

Subsystem: Redox Metabolism